Path2Models BMID000000140615: Benzoxazinoid biosynthesis
Organism: Nitrosospira multiformis (strain ATCC 25196 / NCIMB 11849)
1 reaction and 1 gene.
The model assigns no subsystems; reactions are grouped by the KEGG pathway of their KEGG reaction, so a group may be only a fragment of its pathway. Arrows are two-way because the pipeline did not curate directions.

- indole + D-glyceraldehyde 3-phosphate <=> (1S,2R)-1-C-(indol-3-yl)glycerol 3-phosphate(2-) in the intracellular. (1S,2R)-1-C-(indol-3-yl)glycerol 3-phosphate D-glyceraldehyde-3-phosphate-lyase (EC 4.1.2.8, 4.2.1.20), encoded by Nmul_A1911.